Sphingolipid Metabolism in Yarrowia lipolytica CLIB122
Subsystem of 12918_2018_542_MOESM2_ESM (PNNL-CompBio/Yarrowia-Modeling), a genome-scale metabolic model of Yarrowia lipolytica CLIB122. It holds 30 reactions and 9 genes.

1. mannose inositol P 2 ceramide synthase ceramide 1 24C yeast specific
   0.01 phosphatidyl 1D myo inositol yeast specific + 0.01 mannose inositol phosphorylceramide ceramide 1 24C yeast specific <=> 0.01 1 2 Diacylglycerol yeast specific + 0.01 mannose inositol P 2 ceramide ceramide 1 24C yeast specific  (cytoplasm)
   Genes: YALI0E16434g

2. mannose inositol P 2 ceramide synthase ceramide 1 26C yeast specific
   0.01 phosphatidyl 1D myo inositol yeast specific + 0.01 mannose inositol phosphorylceramide ceramide 1 26C yeast specific <=> 0.01 1 2 Diacylglycerol yeast specific + 0.01 mannose inositol P 2 ceramide ceramide 1 26C yeast specific  (cytoplasm)
   Genes: YALI0E16434g

3. mannose inositol P 2 ceramide synthase ceramide 2 24C yeast specific
   0.01 phosphatidyl 1D myo inositol yeast specific + 0.01 mannose inositol phosphorylceramide ceramide 2 26C yeast specific <=> 0.01 1 2 Diacylglycerol yeast specific + 0.01 mannose inositol P 2 ceramide ceramide 2 26C yeast specific  (cytoplasm)
   Genes: YALI0E16434g

4. mannose inositol P 2 ceramide synthase ceramide 3 24C yeast specific
   0.01 phosphatidyl 1D myo inositol yeast specific + 0.01 mannose inositol phosphorylceramide ceramide 3 24C yeast specific <=> 0.01 1 2 Diacylglycerol yeast specific + 0.01 mannose inositol P 2 ceramide ceramide 3 24C yeast specific  (cytoplasm)
   Genes: YALI0E16434g

5. mannose inositol P 2 ceramide synthase ceramide 3 26C yeast specific
   0.01 phosphatidyl 1D myo inositol yeast specific + 0.01 mannose inositol phosphorylceramide ceramide 3 26C <=> 0.01 1 2 Diacylglycerol yeast specific + 0.01 mannose inositol P 2 ceramide ceramide 3 26C yeast specific  (cytoplasm)
   Genes: YALI0E16434g

6. serine C palmitoyltransferase, EC 2.3.1.50
   H + L_Serine + Palmitoyl CoA n C160CoA => CO2 + 3_Dehydrosphinganine + Coenzyme_A  (cytoplasm)
   Genes: YALI0C03179g and YALI0F15345g

7. 3 Dehydrosphinganine reductase, EC 1.1.1.102
   H + Nicotinamide adenine dinucleotide phosphate reduced + 3_Dehydrosphinganine => NADP+ + Sphinganine  (cytoplasm)
   Genes: YALI0B17688g

8. Ceramide 1 synthase 24C
   Sphinganine + tetracosanoyl CoA n C240CoA => H + Coenzyme_A + Ceramide 1 Sphinganinen C240  (cytoplasm)

9. Ceramide 1 hydroxylase 24C
   H + Nicotinamide adenine dinucleotide phosphate reduced + O2 + Ceramide 1 Sphinganinen C240 => H2O + NADP+ + Ceramide 2 Phytosphingosinen C240  (cytoplasm)
   Genes: YALI0E17347g

10. Ceramide 3 synthase 24C
   H + Nicotinamide adenine dinucleotide phosphate reduced + O2 + Ceramide 2 Phytosphingosinen C240 => H2O + NADP+ + Ceramide 3 Phytosphingosinen C240OH  (cytoplasm)
   Genes: YALI0F12749g

11. Inositol phosphorylceramide synthase ceramide 3 24C yeast specific
   0.01 phosphatidyl 1D myo inositol yeast specific + Ceramide 3 Phytosphingosinen C240OH => 0.01 1 2 Diacylglycerol yeast specific + 0.01 Inositol phosphorylceramide ceramide 3 24C yeast specific  (cytoplasm)
   Genes: YALI0E16434g

12. Inositol phosphorylceramide synthase ceramide 2 24C yeast specific
   0.01 phosphatidyl 1D myo inositol yeast specific + Ceramide 2 Phytosphingosinen C240 => 0.01 1 2 Diacylglycerol yeast specific + 0.01 Inositol phosphorylceramide ceramide 2 24C yeast specific  (cytoplasm)
   Genes: YALI0E16434g

13. Ceramide 2 synthase 24C
   H + Nicotinamide adenine dinucleotide phosphate reduced + O2 + Ceramide 1 Sphinganinen C240 => H2O + NADP+ + Ceramide 2 Sphinganinen C240OH  (cytoplasm)
   Genes: YALI0F12749g

14. Inositol phosphorylceramide synthase ceramide 1 24C yeast specific
   0.01 phosphatidyl 1D myo inositol yeast specific + Ceramide 1 Sphinganinen C240 => 0.01 1 2 Diacylglycerol yeast specific + 0.01 Inositol phosphorylceramide ceramide 1 24C yeast specific  (cytoplasm)
   Genes: YALI0E16434g

15. Ceramide 1 synthase 26C
   Sphinganine + Hexacosanoyl CoA n C260CoA => H + Coenzyme_A + Ceramide 1 Sphinganinen C260  (cytoplasm)

16. Ceramide 1 hydroxylase 26C
   H + Nicotinamide adenine dinucleotide phosphate reduced + O2 + Ceramide 1 Sphinganinen C260 => H2O + NADP+ + Ceramide 2 Phytosphingosinen C260  (cytoplasm)
   Genes: YALI0E17347g

17. Ceramide 3 synthase 26C
   H + Nicotinamide adenine dinucleotide phosphate reduced + O2 + Ceramide 2 Phytosphingosinen C260 => H2O + NADP+ + Ceramide 3 Phytosphingosinen C260OH  (cytoplasm)
   Genes: YALI0F12749g

18. Inositol phosphorylceramide synthase ceramide 3 26C yeast specific
   0.01 phosphatidyl 1D myo inositol yeast specific + Ceramide 3 Phytosphingosinen C260OH => 0.01 1 2 Diacylglycerol yeast specific + 0.01 Inositol phosphorylceramide ceramide 3 26C yeast specific  (cytoplasm)
   Genes: YALI0E16434g

19. Inositol phosphoryceramide synthase ceramide 2 26C yeast specific
   0.01 phosphatidyl 1D myo inositol yeast specific + Ceramide 2 Phytosphingosinen C260 => 0.01 1 2 Diacylglycerol yeast specific + 0.01 Inositol phosphorylceramide ceramide 2 26C yeast specific  (cytoplasm)
   Genes: YALI0E16434g

20. Ceramide 2 synthase 26C
   H + Nicotinamide adenine dinucleotide phosphate reduced + O2 + Ceramide 1 Sphinganinen C260 => H2O + NADP+ + Ceramide 2 Sphinganinen C260OH  (cytoplasm)
   Genes: YALI0F12749g

21. Inositol phosphorylceramide synthase ceramide 1 26C yeast specific
   0.01 phosphatidyl 1D myo inositol yeast specific + Ceramide 1 Sphinganinen C260 => 0.01 1 2 Diacylglycerol yeast specific + 0.01 Inositol phosphorylceramide ceramide 1 26C yeast specific  (cytoplasm)
   Genes: YALI0E16434g

22. Phytosphingosine synthesis, EC 1.14.13.169
   H + Nicotinamide adenine dinucleotide phosphate reduced + O2 + Sphinganine => H2O + NADP+ + Phytosphingosine  (cytoplasm)
   Genes: YALI0E17347g

23. Ceramide 2 synthase 24C
   tetracosanoyl CoA n C240CoA + Phytosphingosine => H + Coenzyme_A + Ceramide 2 Phytosphingosinen C240  (cytoplasm)

24. Ceramide 2 synthase 26C
   Hexacosanoyl CoA n C260CoA + Phytosphingosine => H + Coenzyme_A + Ceramide 2 Phytosphingosinen C260  (cytoplasm)

25. sphingolipid long chain base kinase phytosphingosine, EC 2.7.1.91
   ATP + Phytosphingosine => H + ADP + Phytosphingosine 1 phosphate  (cytoplasm)
   Genes: YALI0B11154g

26. phytosphingosine phosphate lyase, EC 4.1.2.27
   Phytosphingosine 1 phosphate => Ethanolamine_phosphate + 2 Hydroxy hexadecanal  (cytoplasm)
   Genes: YALI0E28237g

27. sphingoid base phosphate phosphatase phytosphingosine 1 phosphate, EC 3.1.3
   H2O + Phytosphingosine 1 phosphate => Phosphate + Phytosphingosine  (cytoplasm)
   Genes: (YALI0E21197g) or (YALI0E21197g)

28. sphingolipid long chain base kinase sphinganine, EC 2.7.1.91
   ATP + Sphinganine => H + ADP + Sphinganine 1 phosphate  (cytoplasm)
   Genes: YALI0B11154g

29. sphingoid base phosphate phosphatase sphinganine 1 phosphatase, EC 3.1.3, 3.1.3.-, 3.1.3.4
   H2O + Sphinganine 1 phosphate => Phosphate + Sphinganine  (cytoplasm)
   Genes: (YALI0E21197g) or (YALI0E21197g)

30. sphinganine phosphate lyase, EC 4.1.2.27
   Sphinganine 1 phosphate => Ethanolamine_phosphate + Hexadecanal n C160  (cytoplasm)
   Genes: YALI0E28237g